Cardiolipin Biosynthesis CL(13:0/a-13:0/14:0/18:2(9Z,11Z)) (SMP0196013, PW197706)

Organism: Homo sapiens
Category: Metabolite Pathway / Metabolic

Summary:
Cardiolipin (CL) is an important component of the inner mitochondrial membrane where it constitutes about 20% of the total lipid composition. It is essential for the optimal function of numerous enzymes that are involved in mitochondrial energy metabolism (Wikipedia). Cardiolipin biosynthesis occurs mainly in the mitochondria, but there also exists an alternative synthesis route for CDP-diacylglycerol that takes place in the endoplasmic reticulum. This second route may supplement this pathway. All membrane-localized enzymes are coloured dark green in the image. First, dihydroxyacetone phosphate (or glycerone phosphate) from glycolysis is used by the cytosolic enzyme glycerol-3-phosphate dehydrogenase [NAD(+)] to synthesize sn-glycerol 3-phosphate. Second, the mitochondrial outer membrane enzyme glycerol-3-phosphate acyltransferase esterifies an acyl-group to the sn-1 position of sn-glycerol 3-phosphate to form 1-acyl-sn-glycerol 3-phosphate (lysophosphatidic acid or LPA). Third, the enzyme 1-acyl-sn-glycerol-3-phosphate acyltransferase converts LPA into phosphatidic acid (PA or 1,2-diacyl-sn-glycerol 3-phosphate) by esterifying an acyl-group to the sn-2 position of the glycerol backbone. PA is then transferred to the inner mitochondrial membrane to continue cardiolipin synthesis. Fourth, magnesium-dependent phosphatidate cytidylyltransferase catalyzes the conversion of PA into CDP-diacylglycerol. Fifth, CDP-diacylglycerol--glycerol-3-phosphate 3-phosphatidyltransferase synthesizes phosphatidylglycerophosphate (PGP). Sixth, phosphatidylglycerophosphatase and protein-tyrosine phosphatase dephosphorylates PGP to form phosphatidylglycerol (PG). Last, cardiolipin synthase catalyzes the synthesis of cardiolipin by transferring a phosphatidyl group from a second CDP-diacylglycerol to PG. It requires a divalent metal cation cofactor.

Reactions among these elements:
1. Dihydroxyacetone phosphate + NADH => Glycerol 3-phosphate + NAD; catalyst: Glycerol-3-phosphate dehydrogenase [NAD(+)], cytoplasmic (GPD1)

Proteins:
Glycerol-3-phosphate dehydrogenase [NAD(+)], cytoplasmic (GPD1, P21695); 1-Acyl-sn-glycerol-3-phosphate acyltransferase epsilon (AGPAT5, Q9NUQ2); Phosphatidate cytidylyltransferase 2 (CDS2, O95674); CDP-diacylglycerol--glycerol-3-phosphate 3-phosphatidyltransferase, mitochondrial (PGS1, Q32NB8); Phosphatidylglycerophosphatase and protein-tyrosine phosphatase 1 (PTPMT1, Q8WUK0); Cardiolipin synthase (CRLS1, Q9UJA2); Glycerol-3-phosphate acyltransferase

Genes in the diagram:
GPAM

Metabolites:
Anteisotridecanoyl-CoA; Coenzyme A; Cytidine monophosphate; Cytidine triphosphate; Dihydroxyacetone phosphate; Glycerol 3-phosphate; Hydrogen Ion; NAD; NADH; PG(16:0/16:0); Phosphate; Pyrophosphate; Tridecanoyl-CoA; Water

References:
PMID 16678169, PMID 21173190, PMID 22409430, PMID 16460752, PMID 24549054, PMID 7772607, PMID 14702039, PMID 17974005